Carbon fixation pathways in prokaryotes in Mycobacterium tuberculosis str. Beijing/NITR203
Subsystem of Path2Models BMID000000142540, a genome-scale metabolic model of Mycobacterium tuberculosis str. Beijing/NITR203. It holds 30 reactions and 86 genes.
The model assigns no subsystems; reactions are grouped by the KEGG pathway of their KEGG reaction, so a group may be only a fragment of its pathway. Arrows are two-way because the pipeline did not curate directions.

1. Succinate:CoA ligase (ADP-forming) (MNXR4958_i), EC 6.2.1.4, 6.2.1.5
   ADP + phosphate + succinyl-CoA(5-) <-> CoA + succinate(2-) + ATP  (intracellular)
   Genes: J112_05135 or J112_05140

2. Succinate:(acceptor) oxidoreductase (MNXR55430_i), EC 1.3.5.1, 1.3.99.1
   H(+) + succinate(2-) + FAD <-> H(+) + FADH2 + fumarate(2-)  (intracellular)
   Genes: J112_01340 or J112_01345 or J112_08340 or J112_08345 or J112_08350 or J112_08355 or J112_17820 or J112_17825 or J112_17830 or J112_17835

3. (S)-malate hydro-lyase (fumarate-forming) (MNXR2338_i), EC 4.2.1.2
   H2O + fumarate(2-) <-> (S)-malate  (intracellular)
   Genes: J112_05930

4. (S)-malate:NAD+ oxidoreductase (MNXR3464_i), EC 1.1.1.299, 1.1.1.37, 1.1.1.38
   H(+) + NADH(2-) + oxaloacetate <-> NAD(+) + (S)-malate  (intracellular)
   Genes: J112_06680

5. succinyl-CoA:malate CoA-transferase (MNXR14596_i), EC 2.8.3.-
   succinyl-CoA(5-) + (S)-malate <-> (S)-malyl-CoA + succinate(2-)  (intracellular)
   Genes: J112_05135 or J112_05140

6. (S)-3-Hydroxybutanoyl-CoA:NAD+ oxidoreductase (MNXR2899_i), EC 1.1.1.157, 1.1.1.211, 1.1.1.35
   H(+) + NADH(2-) + acetoacetyl-CoA(4-) <-> (S)-3-hydroxybutanoyl-CoA(4-) + NAD(+)  (intracellular)
   Genes: J112_04625 or J112_02490 or J112_09150

7. (S)-3-Hydroxybutanoyl-CoA hydro-lyase (MNXR1863_i), EC 4.2.1.-, 4.2.1.116, 4.2.1.17, 4.2.1.55
   H2O + crotonoyl-CoA(4-) <-> (S)-3-hydroxybutanoyl-CoA(4-)  (intracellular)
   Genes: J112_01210 or J112_02425 or J112_03380 or J112_03605 or J112_03615 or J112_04625 or J112_04880 or J112_05245 or J112_05780 or J112_05785 or J112_06155 or J112_06160 or J112_07905 or J112_10310 or J112_13330 or J112_14360 or J112_15165 or J112_16280 or J112_18930 or J112_19110 or J112_20290

8. isocitrate hydro-lyase (cis-aconitate-forming) (MNXR30609_i), EC 4.2.1.3
   H2O + cis-aconitate(3-) <-> isocitrate(3-)  (intracellular)
   Genes: J112_07925

9. Isocitrate:NADP+ oxidoreductase (decarboxylating) (MNXR31729_i), EC 1.1.1.42
   CO(2) + 2-oxoglutarate + NADPH <-> NADP(+) + isocitrate(3-)  (intracellular)
   Genes: J112_00355 or J112_17945

10. 3-oxopropanoate:NADP+ oxidoreductase (CoA-malonylating) (MNXR8994_i), EC 1.2.1.-, 1.2.1.18, 1.2.1.75
   H(+) + malonyl-CoA(5-) + NADPH <-> CoA + 3-oxopropanoate + NADP(+)  (intracellular)
   Genes: J112_04050

11. 5,10-methylenetetrahydrofolate:NADP+ oxidoreductase (MNXR3642_i), EC 1.5.1.5
   (6R)-5,10-methylenetetrahydrofolate + NADP(+) <-> (6R)-5,10-methenyltetrahydrofolate + NADPH  (intracellular)
   Genes: J112_18055

12. 5,10-Methenyltetrahydrofolate 5-hydrolase (decyclizing) (MNXR3641_i), EC 3.5.4.9, 6.3.4.3
   H2O + (6R)-5,10-methenyltetrahydrofolate <-> H(+) + 10-formyltetrahydrofolate(2-)  (intracellular)
   Genes: J112_18055

13. Formate:tetrahydrofolate ligase (ADP-forming) (MNXR2319_i), EC 3.5.4.9, 6.3.4.3
   ATP + formate + (6S)-5,6,7,8-tetrahydrofolate <-> 10-formyltetrahydrofolate(2-) + ADP + phosphate  (intracellular)
   Genes: J112_02080 or J112_05160 or J112_05165

14. citrate hydro-lyase (cis-aconitate-forming) (MNXR443_i), EC 4.2.1.3, 4.2.1.4
   H2O + cis-aconitate(3-) <-> citrate  (intracellular)
   Genes: J112_07925

15. acetyl-CoA:oxaloacetate C-acetyltransferase [(pro-S)-carboxymethyl-forming, ADP-phosphorylating] (MNXR389_i), EC 2.3.3.8, 4.1.3.6
   CoA + citrate + ATP <-> acetyl-CoA(4-) + oxaloacetate + ADP + phosphate  (intracellular)
   Genes: J112_04790 or J112_04835 or J112_06100 or J112_13400 or J112_16475

16. Acetate:CoA ligase (AMP-forming) (MNXR453_i), EC 6.2.1.1
   diphosphate(3-) + AMP + acetyl-CoA(4-) <-> CoA + acetate + ATP  (intracellular)
   Genes: J112_19710

17. ATP:acetate phosphotransferase (MNXR390_i), EC 2.7.2.1, 2.7.2.15
   acetyl phosphate(2-) + ADP <-> acetate + ATP  (intracellular)
   Genes: J112_02180

18. Acetyl-CoA:acetyl-CoA C-acetyltransferase (MNXR341_i), EC 2.3.1.16, 2.3.1.9
   CoA + acetoacetyl-CoA(4-) <-> 2 acetyl-CoA(4-)  (intracellular)
   Genes: J112_01320 or J112_04935 or J112_05800 or J112_06125 or J112_07130 or J112_09950 or J112_18965 or J112_19090 or J112_19145

19. acetyl-CoA:phosphate acetyltransferase (MNXR4502_i), EC 2.3.1.8
   CoA + acetyl phosphate(2-) <-> acetyl-CoA(4-) + phosphate  (intracellular)
   Genes: J112_02175

20. Acetyl-CoA:carbon-dioxide ligase (ADP-forming) (MNXR358_i), EC 6.4.1.2
   H(+) + malonyl-CoA(5-) + ADP + phosphate <-> acetyl-CoA(4-) + ATP + bicarbonate  (intracellular)
   Genes: J112_04875 or J112_13415 or J112_17655

21. Pyruvate:carbon-dioxide ligase (ADP-forming) (MNXR4112_i), EC 6.4.1.1
   pyruvate + ATP + bicarbonate <-> H(+) + oxaloacetate + ADP + phosphate  (intracellular)
   Genes: J112_15885

22. phosphate:oxaloacetate carboxy-lyase (adding phosphate;phosphoenolpyruvate-forming) (MNXR4381_i), EC 4.1.1.31
   H(+) + oxaloacetate + phosphate <-> CO(2) + H2O + phosphoenolpyruvate  (intracellular)
   Genes: J112_01155

23. 2-oxoglutarate:ferredoxin oxidoreductase (decarboxylating) (MNXR3972_i), EC 1.2.7.3
   2 H(+) + CO(2) + 2 reduced ferredoxin + succinyl-CoA(5-) <-> CoA + 2 oxidized ferredoxin + 2-oxoglutarate  (intracellular)
   Genes: J112_13170 or J112_13175 or J112_02460 or J112_04265 or J112_11875 or J112_17745

24. carbon-monoxide,water:ferredoxin oxidoreductase (MNXR8397_i), EC 1.2.7.4
   CO(2) + reduced ferredoxin <-> oxidized ferredoxin + H2O + carbon monoxide(1+)  (intracellular)
   Genes: J112_02005 or J112_02010

25. pyruvate:ferredoxin 2-oxidoreductase (CoA-acetylating) (MNXR56605_i), EC 1.2.7.-, 1.2.7.1
   H(+) + CO(2) + reduced ferredoxin + acetyl-CoA(4-) <-> CoA + oxidized ferredoxin + pyruvate  (intracellular)
   Genes: J112_02460 or J112_04265 or J112_04530 or J112_12035 or J112_13385 or J112_13390 or J112_13395 or J112_17745

26. ATP:pyruvate,phosphate phosphotransferase (MNXR4389_i), EC 2.7.9.1
   pyruvate + ATP + phosphate <-> H(+) + diphosphate(3-) + AMP + phosphoenolpyruvate  (intracellular)
   Genes: J112_06075

27. ATP:pyruvate,water phosphotransferase (MNXR4414_i), EC 2.7.9.2
   H2O + pyruvate + ATP <-> 2 H(+) + AMP + phosphoenolpyruvate + phosphate  (intracellular)
   Genes: J112_08655

28. Propanoyl-CoA:carbon-dioxide ligase (ADP-forming) (MNXR4384_i), EC 6.4.1.3
   H(+) + (S)-methylmalonyl-CoA(5-) + ADP + phosphate <-> ATP + bicarbonate + propionyl-CoA(4-)  (intracellular)
   Genes: J112_05255 or J112_17630

29. (R)-Methylmalonyl-CoA CoA-carbonylmutase (MNXR3604_i), EC 5.4.99.2
   succinyl-CoA(5-) <-> (R)-methylmalonyl-CoA(5-)  (intracellular)
   Genes: J112_08015 or J112_08020

30. 3-Hydroxypropionyl-CoA hydro-lyase (MNXR4458_i), EC 4.2.1.116, 4.2.1.17
   H2O + acryloyl-CoA(4-) <-> 3-hydroxypropanoyl-CoA(4-)  (intracellular)
   Genes: J112_01210 or J112_02425 or J112_03380 or J112_03605 or J112_03615 or J112_04625 or J112_04880 or J112_05245 or J112_05780 or J112_05785 or J112_06155 or J112_06160 or J112_07905 or J112_10310 or J112_13330 or J112_14360 or J112_15165 or J112_16280 or J112_18930 or J112_19110 or J112_20290

Genes: J112_19710, J112_13170, J112_13175, J112_02460, J112_04265, J112_11875, J112_17745, J112_05135, J112_05140, J112_05930, J112_07925, J112_06680, J112_15885, J112_04625, J112_02490, J112_09150, J112_01210, J112_02425, J112_03380, J112_03605, J112_03615, J112_04880, J112_05245, J112_05780, J112_05785, J112_06155, J112_06160, J112_07905, J112_10310, J112_13330, J112_14360, J112_15165, J112_16280, J112_18930, J112_19110, J112_20290, J112_01320, J112_04935, J112_05800, J112_06125, J112_07130, J112_09950, J112_18965, J112_19090, J112_19145, J112_08015, J112_08020, J112_05255, J112_17630, J112_02175, J112_02180, J112_00355, J112_17945, J112_06075, J112_04875, J112_13415, J112_17655, J112_04050, J112_01340, J112_01345, J112_08340, J112_08345, J112_08350, J112_08355, J112_17820, J112_17825, J112_17830, J112_17835, J112_18055, J112_02005, J112_02010, J112_02080, J112_05160, J112_05165, J112_04530, J112_12035, J112_13385, J112_13390, J112_13395, J112_04790, J112_04835, J112_06100, J112_13400, J112_16475, J112_01155, J112_08655